Phenylpropanoid biosynthesis in Yersinia pseudotuberculosis B 7194
Subsystem of AGORA2 Yersinia pseudotuberculosis B 7194, a genome-scale metabolic model of Yersinia pseudotuberculosis B 7194, version 2.01. It holds 4 reactions and 2 genes.

1. Coniferyl aldehyde:NADP oxidoreductase (CALDHOR)
   Coniferaldehyde + H2O + NADP+ ⇌ Ferulate + 2 H+ + NADPH  (cytosol)
   Genes: QZ34_RS15065 or hemA [WP_002211237.1]

2. Coniferyl aldehyde:NAD oxidoreductase (CALDOR)
   Coniferaldehyde + H2O + NAD+ ⇌ Ferulate + 2 H+ + NADH  (cytosol)
   Genes: QZ34_RS15065 or hemA [WP_002211237.1]

3. sinapoyl aldehyde:NADP oxidoreductase (SALDOR)
   H2O + NADP+ + Sinapaldehyde ⇌ 2 H+ + NADPH + Sinapate  (cytosol)
   Genes: hemA [WP_002211237.1] or QZ34_RS15065

4. sinapoyl aldehyde:NAD oxidoreductase (SPLALDOR)
   H2O + NAD+ + Sinapaldehyde ⇌ 2 H+ + NADH + Sinapate  (cytosol)
   Genes: hemA [WP_002211237.1] or QZ34_RS15065

Genes: QZ34_RS15065, hemA